trehalose degradation II (cytosolic) in an organism or community that the file does not name
Subsystem of YL27 (AGStecher/OMM12-Resource), a genome-scale metabolic model of an organism or community that the file does not name. It holds 3 reactions and 1 gene.

reaction | equation | compartment | EC | gene rule | PMID
ATP:D-glucose 6-phosphotransferase | D-Glucose + ATP → H+ + ADP + D-glucose-6-phosphate | cytosol | 2.7.1.1, 2.7.1.2 | QQR10350_1 | -
ATP:beta-D-glucose 6-phosphotransferase | beta-D-Glucose + ATP → H+ + ADP + beta-D-Glucose 6-phosphate | cytosol | 2.7.1.1, 2.7.1.2 | QQR10350_1 | -
ATP:alpha-D-glucose 6-phosphotransferase | ATP + ALPHA-D-GLUCOSE → H+ + ADP + 6-O-phosphonato-alpha-D-glucopyranose | cytosol | 2.7.1.1, 2.7.1.2 | QQR10350_1 | -